Gut microbiome atlas model msp_1046: Reactions with no subsystem (part 2 of 3)
Organism: Clostridium tertium (metagenomic species pangenome msp_1046)
434 reactions.

- fa3coa + 1-isopentadecanoyl-sn-glycerol 3-phosphate => CoA + 1,2-diisopentadecanoyl-sn-glycerol 3-phosphate in the cytosol. isopentadecanoyl-1-acylglycerol-3-phosphate O-acyltransferase (EC 2.3.1.51), no gene assigned.
- Glycerol-3-phosphate + fa4coa => CoA + 1-anteisopentadecanoyl-sn-glycerol 3-phosphate in the cytosol. anteisopentadecanoyl-glycerol-3-phosphate O-acyltransferase (EC 2.3.1.15), no gene assigned.
- fa4coa + 1-anteisopentadecanoyl-sn-glycerol 3-phosphate => CoA + 1,2-dianteisopentadecanoyl-sn-glycerol 3-phosphate in the cytosol. anteisopentadecanoyl-1-acylglycerol-3-phosphate O-acyltransferase (EC 2.3.1.51), no gene assigned.
- Glycerol-3-phosphate + fa6coa => CoA + 1-isohexadecanoyl-sn-glycerol 3-phosphate in the cytosol. isohexadecanoyl-glycerol-3-phosphate O-acyltransferase (EC 2.3.1.15), no gene assigned.
- fa6coa + 1-isohexadecanoyl-sn-glycerol 3-phosphate => CoA + 1,2-diisohexadecanoyl-sn-glycerol 3-phosphate in the cytosol. isohexadecanoyl-1-acylglycerol-3-phosphate O-acyltransferase (EC 2.3.1.51), no gene assigned.
- strcoa + 1-octadecanoyl-sn-glycerol 3-phosphate => CoA + 1,2-dioctadecanoyl-sn-glycerol 3-phosphate in the cytosol. stearoyl-1-acylglycerol-3-phosphate O-acyltransferase (EC 2.3.1.51), no gene assigned.
- Myristoyl-CoA + 1-tetradecanoyl-sn-glycerol 3-phosphate => CoA + 1,2-ditetradecanoyl-sn-glycerol 3-phosphate in the cytosol. myristoyl-1-acylglycerol-3-phosphate O-acyltransferase (EC 2.3.1.51), no gene assigned.
- H2O + 1-tetradec-7-enoyl-sn-glycerol 3-phosphate => H+ + Glycerol-3-phosphate + tetradecenoate in the cytosol. Lysophospholipase L1 (2-acylglycerophosphotidate, n-C14:1) (periplasm) (EC 3.1.1.5), no gene assigned.
- Dodecanoyl-ACP + 1-dodecanoyl-sn-glycerol 3-phosphate => ACP + 1,2-didodecanoyl-sn-glycerol 3-phosphate in the cytosol. 1-tetradecanoyl-sn-glycerol 3-phosphate O-acyltransferase (n-C12:0) (EC 2.3.1.51), no gene assigned.
- H2O + 1-dodecanoyl-sn-glycerol 3-phosphate => H+ + Glycerol-3-phosphate + ddca in the cytosol. Lysophospholipase L1 (2-acylglycerophosphotidate, n-C12:0) (periplasm) (EC 3.1.1.5), no gene assigned.
- H2O + Glycerone-phosphate => Phosphate + H+ + Glycerone in the cytosol. Glycerone phosphate phosphohydrolase (alkaline optimum) (EC 3.1.3.1), no gene assigned.
- 2 S + Dethiobiotin => BIOT + H2S in the cytosol. Dethiobiotin:sulfur sulfurtransferase (EC 2.8.1.6), no gene assigned.
- ATP + H+ + BIOT + Apo-[acetyl-CoA carboxylase] => PPi + AMP + Holo-[acetyl-CoA carboxylase] in the cytosol. Biotin:apo-[acetyl-CoA:carbondioxide ligase (ADP-forming)] ligase (EC 6.3.4.15), no gene assigned.
- H2O + sn-glycero-3-Phospho-1-inositol => Glycerol-3-phosphate + L-Inositol in the cytosol. sn-Glycero-3-phospho-1-inositol glycerophosphohydrolase (EC 3.1.4.44, 3.1.4.46), no gene assigned.
- H2O + Arylsulfate => Sulfate + H+ + Phenol in the cytosol. Phenol sulfate sulfohydrolase (EC 3.1.6.1), no gene assigned.
- H2O + S-Ribosylhomocysteine => D-Ribose + Homocysteine in the cytosol. S-(5-deoxy-D-ribos-5-yl)-L-homocysteine homocysteine-lyase (EC 4.4.1.21), no gene assigned.
- Citrate <=> Isocitrate in the cytosol. citrate hydro-lyase (EC 4.2.1.3), no gene assigned.
- Putrescine + Carbamoylphosphate => Phosphate + 2 H+ + N-Carbamoylputrescine in the cytosol. Carbamoyl-phosphate:putrescine carbamoyltransferase (EC 2.1.3.6), no gene assigned.
- ATP + CELB => ADP + cellobiose 6-phoshate in the cytosol. ATP:cellobiose 6-phosphotransferase (EC 2.7.1.85), no gene assigned.
- H2O + cellobiose 6-phoshate => D-Glucose + D-glucose-6-phosphate in the cytosol. 6-Phospho-beta-D-glucosyl-(1,4)-D-gluxose glucohydrolase (EC 3.2.1.86), no gene assigned.
- D-Glucose <=> D-Fructose in the cytosol. xylose isomerase (EC 5.3.1.5), no gene assigned.
- ATP + D-Fructose => ADP + D-fructose-6-phosphate in the cytosol. ATP:D-fructose 6-phosphotransferase (EC 2.7.1.1, 2.7.1.4), no gene assigned.
- Maltose + Maltohexaose <=> D-Glucose + Maltoheptaose in the cytosol. Amylomaltase (maltohexaose) (EC 2.4.1.25), no gene assigned.
- ATP + D-Glucose => ADP + beta-D-Glucose 6-phosphate in the cytosol. Glucokinase (EC 2.7.1.2), no gene assigned.
- H2O + alpha-Methyl-D-glucoside <=> D-Glucose + Methanol in the cytosol. beta-glucosidase (methyl-alpha-D-glucoside) (EC 3.2.1.21), no gene assigned.
- H2O + beta-Methylglucoside <=> D-Glucose + Methanol in the cytosol. beta-glucosidase (EC 3.2.1.21), no gene assigned.
- H2O + Protein glutamate methyl ester <=> H+ + Methanol + Protein glutamate in the cytosol. Protein-L-glutamate-O4-methyl-ester acylhydrolase (EC 3.1.1.61), no gene assigned.
- S-Adenosyl-L-methionine + Protein glutamate => S-Adenosyl-homocysteine + Protein glutamate methyl ester in the cytosol. S-Adenosyl-L-methionine:protein-L-glutamate O-methyltransferase (EC 2.1.1.80), no gene assigned.
- H2O + Lactose-6-phosphate => Phosphate + H+ + LACT in the cytosol. Lactose 6-phosphate galactohydrolase (EC 3.2.1.23), no gene assigned.
- H2O + LACT => D-Glucose + Galactose in the cytosol. Lactose galactohydrolase (EC 3.2.1.108, 3.2.1.23), no gene assigned.
- O2 + Galactose => H2O2 + D-galacto-Hexodialdose in the cytosol. D-Galactose:oxygen 6-oxidoreductase (EC 1.1.3.9), no gene assigned.
- beta D-Galactose <=> Galactose in the cytosol. aldose-1-epimerase (EC 5.1.3.3), no gene assigned.
- NADH + H+ + 2-Butenoate => NAD + Butyrate in the cytosol. butanoate:NAD+ delta2-oxidoreductase (EC 1.3.1.31), no gene assigned.
- H2O + Pyrimidine 5'-nucleotide => 3 H+ + ribose-5-phosphate + Pyrimidine in the cytosol. Pyrimidine-5'-nucleotide phosphoribo(deoxyribo)hydrolase (EC 3.2.2.10), no gene assigned.
- Phosphate + N-D-Ribosylpyrimidine <=> Pyrimidine + Ribose 1-phosphate in the cytosol. Pyrimidine-nucleoside:orthophosphate alpha-D-ribosyltransferase (EC 2.4.2.2), no gene assigned.
- Phosphate + H+ + Nebularine <=> Purine + Ribose 1-phosphate in the cytosol. Purine nucleoside:orthophosphate ribosyltransferase (EC 2.4.2.1), no gene assigned.
- ATP + Streptomycin => PPi + 3''-Adenylylstreptomycin in the cytosol. ATP:streptomycin 3''-adenylyltransferase (EC 2.7.7.47), no gene assigned.
- NADPH + H+ + 5-Dehydroshikimate => NADP + Shikimate in the cytosol. Shikimate:NADP+ 5-oxidoreductase (EC 1.1.1.25), no gene assigned.
- Succinate + Cystathionine <=> L-Cysteine + O-Succinyl-L-homoserine in the cytosol. O-Succinyl-L-homoserine succinate-lyase (adding cysteine) (EC 2.5.1.48, 4.2.99.9), no gene assigned.
- Glycine + H+ + L-Cysteine + D-Xylulose5-phosphate + O-Acetyl-L-homoserine => 3 H2O + CO2 + NH3 + Pyruvate + Acetate + GABA + 4-Methyl-5--2-phosphoethyl-thiazole in the cytosol. thiazole phosphate synthesis (xylulose 5-phosphate), yeast-specific, no gene assigned.
- Selenocysteine + O-Acetylhomoserine <=> Acetate + H+ + Selenocystathionine in the cytosol. O-Acetylhomoserine succinate-lyase (adding cysteine) (EC 2.5.1.48), no gene assigned.
- H2O + Selenocystathionine <=> NH3 + 2-Oxobutyrate + Selenocysteine in the cytosol. Selenocystathionine Lysteine-lyase (deaminating) (EC 4.4.1.1), no gene assigned.
- NADH + H+ + Cyclopentanone => NAD + Cyclopentanol in the cytosol. Cyclopentanol:NAD+ oxidoreductase (EC 1.1.1.163), no gene assigned.
- NADPH + H+ + Cholestenone => NADP + 5alpha-Cholestan-3-one in the cytosol. 5alpha-cholestan-3-one:NADP+ delta7-oxidoreductase (EC 1.3.1.22), no gene assigned.
- H2O + 3-Lysolecithin => Carboxylic acid + H+ + Glycerophosphocholine in the cytosol. 2-Acyl-sn-glycero-3-phosphocholine acylhydrolase (EC 3.1.1.5), no gene assigned.
- H2O + Oleate => (R)-10-Hydroxystearate in the cytosol. (R)-10-Hydroxystearate 10-hydro-lyase (EC 4.2.1.53), no gene assigned.
- H2O + NAD + 2-Propyn-1-al => NADH + 2 H+ + Propynoate in the cytosol. 2-Propyn-1-al:NAD+ oxidoreductase (EC 1.2.1.3), no gene assigned.
- dTDPglucose <=> dTDP-galactose in the cytosol. dTDPglucose 4-epimerase (EC 5.1.3.2), no gene assigned.
- 2-Oxo-3-hydroxyisovalerate => ALCTT in the cytosol. 2-Acetolactate methylmutase (EC 5.4.99.3, 1.1.1.86), no gene assigned.
- H2O + 3'-Ribonucleotide => Phosphate + H+ + Ribonucleoside in the cytosol. 3'-Ribonucleotide phosphohydrolase (EC 3.1.3.6), no gene assigned.
- (2R,3S)-2,3-Dimethylmalate <=> H2O + Dimethylmaleic acid in the cytosol. (2R,3S)-2,3-dimethylmalate hydro-lyase (dimethylmaleate-forming) (EC 4.2.1.85), no gene assigned.
- H2O + 2',3'-Cyclic nucleotide => Nucleoside 3'-phosphate in the cytosol. Nucleoside-2',3'-cyclic-phosphate 3'-nucleotidohydrolase (EC 3.1.4.16), no gene assigned.
- H2O + Galactosylglycerol => Glycerol + Galactose in the cytosol. Galactosylglycerol galactohydrolase (EC 3.2.1.23), no gene assigned.
- H2O + Digalactosylceramide => Galactose + Cerebroside in the cytosol. Digalactosylceramide galactohydrolase (EC 3.2.1.22), no gene assigned.
- H2O + N-Acetylmuramoyl-Ala <=> L-Alanine + N-Acetyl-D-muramoate in the cytosol. N-Acetylmuramoyl-Ala amidohydrolase (EC 3.5.1.28), no gene assigned.
- H2O + N-Acetylmuramoyl-Ala <=> L-Alanine + N-Acetylmuramate in the cytosol. N-Acetylmuramoyl-Ala amidohydrolase (EC 3.5.1.28), no gene assigned.
- Succinylbenzoyl-CoA => CoA + 1-4-Dihydroxy-2-naphthoate in the cytosol. O-Succinylbenzoyl-CoA 1,4-dihydroxy-2-naphthoate-lyase (EC 4.1.3.36), no gene assigned.
- H2O + Globoside => N-Acetyl-D-chondrosamine + Trihexosylceramide in the cytosol. Trihexosylceramide N-acetylhexosaminohydrolase (EC 3.2.1.52), no gene assigned.
- 3-Phospho-D-erythronate <=> H2O + Phosphoenol-4-deoxy-3-tetrulosonate in the cytosol. 3-Phospho-D-erythronate hydro-lyase (EC 4.2.1.11), no gene assigned.
- NADP + Phosphate + L-Glutamate1-semialdehyde <=> NADPH + L-Glutamyl 1-phosphate in the cytosol. (S)-4-Amino-5-oxopentanoate:NADP+ 5-oxidoreductase (EC 1.2.1.41), no gene assigned.
- NADH + H+ + Androstanolone => NAD + Androstan-3alpha,17beta-diol in the cytosol. Androstan-3alpha,17beta-diol:NAD+ oxidoreductase (EC 1.1.1.53), no gene assigned.
- H2O + Glycoprotein N-acetyl-D-glucosaminyl-phospho-D-mannose => N-Acetyl-D-glucosamine + Glycoprotein phospho-D-mannose in the cytosol. Glycoprotein-N-acetyl-D-glucosaminyl-phospho-D-mannose (EC 3.1.4.45), no gene assigned.
- Phosphate + H+ + Lacto-N-biose <=> N-Acetyl-D-glucosamine + D-Galactose 1-phosphate in the cytosol. beta-D-Galactopyranosyl-(13)-N-acetyl-D-hexosamine:phosphate (EC 2.4.1.211), no gene assigned.
- H2O + D-Galactose 1-phosphate => Phosphate + H+ + Galactose in the cytosol. D-galactose 1-phosphatase (EC 3.1.3.10), no gene assigned.
- H2O + Glycodeoxycholate <=> Glycine + Deoxycholate in the cytosol. Glycodeoxycholate amidohydrolase (EC 3.5.1.24), no gene assigned.
- H2O + Taurodeoxycholate <=> Taurine + Deoxycholate in the cytosol. Taurodeoxycholate amidohydrolase (EC 3.5.1.24), no gene assigned.
- H2O + 1-Alkenylglycerophosphocholine => H+ + Glycerophosphocholine + Alkenate in the cytosol. 1-(1-Alkenyl)-sn-glycero-3-phosphocholine acylhydrolase (EC 3.1.1.5), no gene assigned.
- CMP-N-acetylneuraminate + N-Acetyllactosamine <=> CMP + alpha-N-Acetylneuraminyl-2,6-beta-D-galactosyl-1,4-N-acetyl-beta-D- glucosamine in the cytosol. CMP-N-acetylneuraminate:beta-D-galactosyl-1,4-N-acetyl-beta-D-- (EC 2.4.99.1), no gene assigned.
- H2O + ATP + Selenomethionine <=> Phosphate + PPi + Se-Adenosylselenomethionine in the cytosol. ATP:L-methione S-adenosyltransferase (EC 2.5.1.6), no gene assigned.
- NAD + 5beta-Cholestane-3alpha,7alpha,26-triol <=> NADH + H+ + 3alpha,7alpha-Dihydroxy-5beta-cholestan-26-al in the cytosol. rxn03282 (EC 1.1.1.1), no gene assigned.
- H2O + NAD + 3alpha,7alpha-Dihydroxy-5beta-cholestan-26-al => NADH + 2 H+ + 3alpha,7alpha-Dihydroxy-5beta-cholestanate in the cytosol. 3alpha,7alpha-Dihydroxy-5beta-cholestan-26-al:NAD+ oxidoreductase (EC 1.2.1.3), no gene assigned.
- 2 H2O + 4 H+ + Bilirubin-bisglucuronoside => 2 Glucuronate + D-Urobilinogen in the cytosol. Bilirubin beta-diglucuronide glucuronosohydrolase (EC 3.2.1.31), no gene assigned.
- 2 H2O + 6 H+ + Bilirubin-bisglucuronoside + Donor <=> 2 Glucuronate + D-Urobilinogen + Oxidized donor in the cytosol. Bilirubin beta-diglucuronide glucuronosohydrolase (EC 1.-.-.-, 3.2.1.31), no gene assigned.
- ATP + NH3 + Undecaprenyl-diphospho-N-acetylmuramoyl--N-acetylglucosamine-L-ala-D-glu-meso-2-6-diaminopimeloyl-D-ala-D-ala => ADP + Phosphate + H+ + Undecaprenyl-diphospho-N-acetylmuramoyl-(N-acetylglucosamine)-L-alanyl-D-glutaminyl-meso-2,6-diaminopimeloyl-D-alanyl-D-alanine in the cytosol. Undecaprenyl-diphospho-N-acetylmuramoyl-(N-acetylglucosamine)- (EC 6.3.1.2), no gene assigned.
- H2O + GA1 => Galactose + GA2 in the cytosol. Gal-beta1->3GalNAc-beta1->4Gal-beta1->4Glc-beta1->1'Cer (EC 3.2.1.23), no gene assigned.
- H2O + GA2 => N-Acetyl-D-chondrosamine + LacCer in the cytosol. beta-D-Galactosyl-1,4-beta-D-glucosylceramide (EC 3.2.1.52), no gene assigned.
- H2O + GQ1 => Neu5Ac + GT1b in the cytosol. Acylneuraminyl hydrolase (EC 3.2.1.18), no gene assigned.
- H2O + GT1b => Neu5Ac + GD1b in the cytosol. rxn03467 (EC 3.2.1.18), no gene assigned.
- trans-3-Chloro-2-propene-1-ol => 2 H+ + 3-Chloroallyl aldehyde in the cytosol. rxn03548 (EC 1.1.1.1), no gene assigned.
- H2O + 3-Chloroallyl aldehyde => 3 H+ + cis-3-Chloroacrylic acid in the cytosol. ADPglucose:sn-glycerol-3-phosphate 2-beta-D-glucosyltransferase (EC 1.2.1.3), no gene assigned.
- cis-3-Chloro-2-propene-1-ol => 2 H+ + 3-Chloroallyl aldehyde in the cytosol. rxn03549 (EC 1.1.1.1), no gene assigned.
- CMP-N-acetylneuraminate + beta-D-Galactosyl-1,4-N-acetyl-D-glucosaminyl-glycoprotein <=> CMP + alpha-N-Acetylneuraminyl-2,6-beta-D-galactosyl-1,4-N-acetyl-D- glucosaminyl-glycoprotein in the cytosol. CMP-N-acetylneuraminate:beta-D-galactosyl-1,4-N-acetyl-beta-D- (EC 2.4.99.1), no gene assigned.
- Isopentenyldiphosphate + all-trans-Hexaprenyl diphosphate => PPi + all-trans-Heptaprenyl diphosphate in the cytosol. trans-hexaprenyltranstransferase (EC 2.5.1.30), no gene assigned.
- Undecaprenylphosphate + UDP-N-acetylmuramoyl-L-alanyl-D-glutamyl-L-lysyl-D-alanyl-D-alanine <=> UMP + N-acetylmuramoyl-L-alanyl-D-glutamyl-L-lysyl-D-alanyl-D-alanine-diphosphoundecaprenol in the cytosol. UDPMurAc(oyl-L-Ala-D-gamma-Glu-L-Lys-D-Ala-D-Ala):undecaprenyl- (EC 2.7.8.13), no gene assigned.
- UDP-N-acetylglucosamine + N-acetylmuramoyl-L-alanyl-D-glutamyl-L-lysyl-D-alanyl-D-alanine-diphosphoundecaprenol <=> UDP + Undecaprenyl-diphospho-N-acetylmuramoyl-(N-acetylglucosamine)-L-alanyl-D-glutamyl-L-lysyl-D-alanyl-D-alanine in the cytosol. UDP-N-acetylglucosamine-N-acetylmuramyl-(pentapeptide)pyrophosphoryl-undecaprenol N-acetylglucosamine transferase (EC 2.4.1.227), no gene assigned.
- ATP + NH3 + Undecaprenyl-diphospho-N-acetylmuramoyl-(N-acetylglucosamine)-L-alanyl-D-glutamyl-L-lysyl-D-alanyl-D-alanine => ADP + Phosphate + H+ + Undecaprenyl-diphospho-N-acetylmuramoyl-(N-acetylglucosamine)-L-alanyl-D-glutaminyl-L-lysyl-D-alanyl-D-alanine in the cytosol. Undecaprenyl-diphospho-N-acetylmuramoyl-(N-acetylglucosamine)- (EC 6.3.1.2), no gene assigned.
- NADH + H+ + L-Sorbose => NAD + L-Iditol in the cytosol. L-iditol:NAD+ 2-oxidoreductase (EC 1.1.1.14), no gene assigned.
- NADPH + H+ + CoA-disulfide => NADP + 2 CoA in the cytosol. CoA:NADP+ oxidoreductase (EC 1.8.1.14), no gene assigned.
- Isopentenyldiphosphate + all trans Decaprenyl diphosphate => PPi + Bactoprenyl diphosphate in the cytosol. di-trans,poly-cis-decaprenyl-diphosphate:isopentenyl-diphosphate (EC 2.5.1.31), no gene assigned.
- Undecaprenyl-diphospho-N-acetylmuramoyl--N-acetylglucosamine-L-ala-D-glu-meso-2-6-diaminopimeloyl-D-ala-D-ala + two linked disacharide pentapeptide murein units (uncrosslinked, middle of chain) <=> Bactoprenyl diphosphate + three linked disacharide pentapeptide murein units (uncrosslinked, middle of chain) in the cytosol. murein polymerizing transglycosylase 2 (three linked units), no gene assigned.
- three linked disacharide pentapeptide murein units (uncrosslinked, middle of chain) <=> 2 D-Alanine + three disacharide linked murein units (pentapeptide crosslinked tetrapeptide (A2pm->D-ala) tetrapeptide corsslinked tetrapeptide (A2pm->D-ala)) (middle of chain) in the cytosol. murein crosslinking transpeptidase 1A:(A2pm->D-ala) (periplasm), no gene assigned.
- H2O + two disacharide linked murein units, pentapeptide crosslinked tetrapeptide (A2pm->D-ala) (middle of chain) <=> D-Alanine + two disacharide linked murein units, tetrapeptide corsslinked tetrapeptide (A2pm->D-ala) (middle of chain) in the cytosol. murein D,D-carboxypeptidase (murein5px4p) (periplasm) (EC 3.4.16.4), no gene assigned.
- H2O + three disacharide linked murein units (pentapeptide crosslinked tetrapeptide (A2pm->D-ala) tetrapeptide corsslinked tetrapeptide (A2pm->D-ala)) (middle of chain) <=> D-Alanine + three disacharide linked murein units (tetrapeptide crosslinked tetrapeptide (A2pm->D-ala) & tetrapeptide corsslinked tetrapeptide (A2pm->D-ala)) (middle of chain) in the cytosol. murein D,D-carboxypeptidase (murein5px4px4p) (periplasm) (EC 3.4.16.4), no gene assigned.
- H2O + two linked disacharide pentapeptide murein units (uncrosslinked, middle of chain) <=> D-Alanine + two linked disacharide pentapeptide and tetrapeptide murein units (uncrosslinked, middle of chain) in the cytosol. murein D,D-carboxypeptidase (murein5p5p) (periplasm) (EC 3.4.16.4), no gene assigned.
- H2O + two linked disacharide pentapeptide and tetrapeptide murein units (uncrosslinked, middle of chain) <=> D-Alanine + two linked disacharide tetrapeptide murein units (uncrosslinked, middle of chain) in the cytosol. murein D,D-carboxypeptidase (murein5p4p) (periplasm) (EC 3.4.16.4), no gene assigned.
- H2O + two linked disacharide pentapeptide and tripeptide murein units (uncrosslinked, middle of chain) <=> D-Alanine + two linked disacharide tetrapeptide and tripeptide murein units (uncrosslinked, middle of chain) in the cytosol. murein D,D-carboxypeptidase (murein5p3p) (periplasm) (EC 3.4.16.4), no gene assigned.
- H2O + two linked disacharide tetrapeptide murein units (uncrosslinked, middle of chain) <=> D-Alanine + two linked disacharide tetrapeptide and tripeptide murein units (uncrosslinked, middle of chain) in the cytosol. murein L,D-carboxypeptidase (murein4p4p) (periplasm) (EC 3.4.17.13), no gene assigned.
- H2O + two linked disacharide tetrapeptide and tripeptide murein units (uncrosslinked, middle of chain) <=> D-Alanine + two linked disacharide tripeptide murein units (uncrosslinked, middle of chain) in the cytosol. murein L,D-carboxypeptidase (murein4p3p) (periplasm) (EC 3.4.17.13), no gene assigned.
- H2O + two disacharide linked murein units, pentapeptide crosslinked tetrapeptide (A2pm->D-ala) (middle of chain) <=> two linked disacharide pentapeptide and tetrapeptide murein units (uncrosslinked, middle of chain) in the cytosol. murein D,D-endopeptidase (murein5px4p) (periplasm), no gene assigned.
- H2O + 5'-Ribonucleotide => Phosphate + H+ + Ribonucleoside in the cytosol. 5'-ribonucleotide phosphohydrolase (EC 3.1.3.5), no gene assigned.
- H2O2 + 2 Cl- + 2 RH <=> 2 H2O + 2 RCl in the cytosol. Chloride:hydrogen-peroxide oxidoreductase (EC 1.11.1.10), no gene assigned.
- H2O2 + Cl- + RH <=> 2 H2O + RCl in the cytosol. chloride:hydrogen-peroxide oxidoreductase (EC 1.11.1.10), no gene assigned.
- H2O + 3-Acylpyruvate => Pyruvate + Carboxylic acid + H+ in the cytosol. 3-Acylpyruvate acylhydrolase (EC 3.7.1.5), no gene assigned.
- NADH + H+ + Ketone => NAD + Secondary alcohol in the cytosol. Secondary_alcohol:NAD+ oxidoreductase (EC 1.1.1.1), no gene assigned.
- H2O + Phosphate monoester => Phosphate + Alcohol + H+ in the cytosol. Orthophosphoric-monoester phosphohydrolase (alkaline optimum) (EC 3.1.3.1, 3.1.3.2), no gene assigned.
- 2 S-Adenosyl-L-methionine + S + Dethiobiotin => 2 L-Methionine + BIOT + 2 5'-Deoxyadenosine in the cytosol. Dethiobiotin:sulfur sulfurtransferase (EC 2.8.1.6), no gene assigned.
- S-Adenosyl-L-methionine + Dihydroflavodoxin + [Formate C-acetyltransferase]-glycine <=> L-Methionine + 5'-Deoxyadenosine + Flavodoxin semiquinone + [Formate C-acetyltransferase]-glycin-2-yl radical in the cytosol. Formate acetyltransferase-glycine (EC 1.97.1.4), no gene assigned.
- H2O + L-Methionine + trdox <=> trdrd + L-Methionine (R)-S-oxide in the cytosol. L-methionine:thioredoxin-disulfide S-oxidoreductase [L-methionine (EC 1.8.4.14), no gene assigned.
- H2S2O3 + O-Acetyl-L-serine + trdrd => Acetate + Sulfite + L-Cysteine + trdox in the cytosol. cysteine synthase (Thiosulfate) (EC 4.2.99.8, 2.5.1.47, 2.5.1.49), no gene assigned.
- trdrd + Ribonucleoside diphosphate => H2O + 2'-Deoxyribonucleoside diphosphate + trdox in the cytosol. 2'-Deoxyribonucleoside diphosphate:oxidized-thioredoxin (EC 1.17.4.1), no gene assigned.
- Ribonucleoside triphosphate + trdrd => H2O + 2'-Deoxyribonucleoside triphosphate + trdox in the cytosol. 2'-Deoxyribonucleoside triphosphate:oxydized-thioredoxin (EC 1.17.4.2), no gene assigned.
- 2 H2O + Lecithin => 2 Carboxylic acid + 2 H+ + Glycerophosphocholine in the cytosol. 2-Lysophosphatidylcholine acylhydrolase (EC 3.1.1.5), no gene assigned.
- O2 + (S)-2-Hydroxyacid => H2O2 + 2-Oxo acid in the cytosol. (S)-2-Hydroxy-acid:oxygen 2-oxidoreductase (EC 1.1.3.15), no gene assigned.
- NADH + NH3 + 2-Oxo acid => H2O + NAD + alpha-Amino acid in the cytosol. rxn05778 (EC 1.4.1.1, 1.4.1.2, 1.4.1.3, 1.4.1.4, 1.4.1.5, 1.4.1.7, 1.4.1.8, 1.4.1.9, 1.4.1.10, 1.4.1.12, 1.4.1.15, 1.4.1.19, 1.4.1.20), no gene assigned.
- NADPH + NH3 + 2-Oxo acid => H2O + NADP + alpha-Amino acid in the cytosol. rxn05779 (EC 1.4.1.1, 1.4.1.2, 1.4.1.3, 1.4.1.4, 1.4.1.5, 1.4.1.7, 1.4.1.8, 1.4.1.9, 1.4.1.10, 1.4.1.12, 1.4.1.15, 1.4.1.19, 1.4.1.20), no gene assigned.
- H2O + Triglyceride => Carboxylic acid + H+ + 1,2-Diacyl-sn-glycerol in the cytosol. triacylglycerol acylhydrolase (EC 3.1.1.3, 3.1.1.34, 3.1.1.79), no gene assigned.
- H2O + 1,2-Diacyl-sn-glycerol => Carboxylic acid + H+ + 2-Glyceride in the cytosol. 1,2-Diacyl-sn-glycerol acylhydrolase (EC 3.1.1.3), no gene assigned.
- NADH + H+ + trans-2,3-Dehydroacyl-[acyl-carrier protein] => NAD + Acyl-[acyl-carrier protein] in the cytosol. acyl-[acyl-carrier-protein]:NAD+ oxidoreductase (EC 1.3.1.9), no gene assigned.
- H2O + O2 + H+ + RCH2NH2 => NH3 + H2O2 + RCHO in the cytosol. RCH2NH2:oxygen oxidoreductase(deaminating)(flavin-containing) (EC 1.4.3.4, 1.4.3.6, 1.4.3.21), no gene assigned.
- H2O + NAD + RCHO => NADH + Carboxylic acid + 2 H+ in the cytosol. Aldehyde:NAD+ oxidoreductase (EC 1.2.1.3), no gene assigned.
- NADH + H+ + Q => NAD + QH2 in the cytosol. NADH:ubiquinone oxidoreductase (EC 1.6.5.3), no gene assigned.
- H2O + Protein tyrosine phosphate => Phosphate + H+ + Protein tyrosine in the cytosol. Protein-tyrosine-phosphate phosphohydrolase (EC 3.1.3.48), no gene assigned.
- H2O + Protein glutamine => NH3 + Protein glutamate in the cytosol. Protein glutamine amidohydrolase (EC 3.5.1.44), no gene assigned.
- S-Adenosyl-L-methionine + DNA adenine => S-Adenosyl-homocysteine + H+ + DNA 6-methylaminopurine in the cytosol. rxn06285 (EC 2.1.1.72), no gene assigned.
- tRNA uridine => tRNA pseudouridine in the cytosol. tRNA-uridine uracilmutase (EC 5.4.99.12), no gene assigned.
- H2O + alpha-L-Fucoside => Alcohol + L-Fucose in the cytosol. alpha-L-fucoside fucohydrolase (EC 3.2.1.51), no gene assigned.
- (R)-3-Hydroxyacyl-CoA <=> H2O + cis-2,3-Dehydroacyl-CoA in the cytosol. (3R)-3-Hydroxyacyl-CoA hydro-lyase (EC 4.2.1.17), no gene assigned.
- S-Adenosyl-L-methionine + Phospholipid olefinic fatty acid => S-Adenosyl-homocysteine + H+ + Phospholipid cyclopropane fatty acid in the cytosol. S-Adenosyl-L-methionine:unsaturated-phospholipid methyltransferase (EC 2.1.1.79), no gene assigned.
- H2O + ADP-D-ribosyl-[dinitrogen reductase] <=> ADP-D-ribose + [Dinitrogen reductase] in the cytosol. ADP-D-ribosyl-[dinitrogen reductase] ADPribosylhydrolase (EC 3.2.2.24), no gene assigned.
- H2O + GM3 => Neu5Ac + LacCer in the cytosol. rxn06394 (EC 3.2.1.18), no gene assigned.
- NAD + Protein dithiol => NADH + H+ + Protein disulfide in the cytosol. NADH:protein-disulfide oxidoreductase (EC 1.8.1.8), no gene assigned.
- NADP + Protein dithiol <=> NADPH + H+ + Protein disulfide in the cytosol. NADPH:protein-disulfide oxidoreductase (EC 1.8.1.8), no gene assigned.
- UDP-glucose + (Glycerophosphate)n <=> UDP + alpha-D-Glucosylpoly(glycerol phosphate) in the cytosol. UDPglucose:poly(glycerol-phosphate) alpha-D-glucosyltransferase (EC 2.4.1.52), no gene assigned.
- H2O + S-(2-Hydroxyacyl)glutathione => GSH + 2-Hydroxy carboxylate in the cytosol. S-(2-Hydroxyacyl)glutathione hydrolase (EC 3.1.2.6), no gene assigned.
- 2 GSH + 2 H+ + Arsenate <=> H2O + Oxidized glutathione + Arsenite in the cytosol. arsenate reductase (EC 1.20.4.1), no gene assigned.
- S-Adenosyl-L-methionine + Protein L-isoaspartate => S-Adenosyl-homocysteine + Protein L-isoaspartate methyl ester in the cytosol. S-Adenosyl-L-methionine:protein-L-isoaspartate O-methyltransferase (EC 2.1.1.77), no gene assigned.
- H2O + N-Substituted aminoacyl-tRNA => H+ + tRNA + N-Substituted amino acid in the cytosol. Aminoacyl-tRNA aminoacylhydrolase (EC 3.1.1.29), no gene assigned.
- H2O + DGDG => Galactose + MGDG in the cytosol. Digalactosyl-diacylglycerol galactohydrolase (EC 3.2.1.22), no gene assigned.
- H2O + GD1a => Neu5Ac + GM1 in the cytosol. rxn06760 (EC 3.2.1.18), no gene assigned.
- H2O + GM1 => Galactose + GM2 in the cytosol. D-Galactosyl-N-acetyl-D-galactosaminyl-(N-acetylneuraminyl)-D- (EC 3.2.1.23), no gene assigned.
- H2O + GM2 => Neu5Ac + GA2 in the cytosol. rxn06752 (EC 3.2.1.18), no gene assigned.
- H2O + Cyanoglycoside => D-Glucose + Cyanohydrin in the cytosol. Cyanoglycoside glucohydrolase (EC 3.2.1.21), no gene assigned.
- cis-3-Chloro-2-propene-1-ol => 2 H+ + cis-3-Chloroallyl aldehyde in the cytosol. rxn06889 (EC 1.1.1.1), no gene assigned.
- 2 H+ + O2- + Reduced rubredoxin <=> H2O2 + Oxidized rubredoxin in the cytosol. rubredoxin:superoxide oxidoreductase (EC 1.15.1.2), no gene assigned.
- H2O + Amide => NH3 + Carboxylic acid in the cytosol. rxn07056 (EC 3.5.1.1, 3.5.1.2, 3.5.1.3, 3.5.1.4, 3.5.1.5, 3.5.1.6, 3.5.1.12, 3.5.1.19, 3.5.1.20, 3.5.1.29, 3.5.1.30, 3.5.1.35, 3.5.1.38, 3.5.1.42, 3.5.1.43, 3.5.1.44), no gene assigned.
- UDPglucuronate + N-Acetyl-beta-D-galactosaminyl-(1->4)-beta-D- glucuronosylproteoglycan <=> UDP + beta-D-Glucuronosyl-(1->3)-N-acetyl-beta-D-galactosaminyl-(1->4)- beta-D-glucuronosylproteoglycan in the cytosol. alpha-D-glucuronate:N-acetyl-beta-D-galactosaminyl-(1->4)-beta-D- (EC 2.4.1.226), no gene assigned.
- NADH + H+ + Chinone => NAD + Quinol in the cytosol. NADH:quinone oxidoreductase (EC 1.6.5.2), no gene assigned.
- 2 GTP <=> 2 PPi + cdiGMP in the cytosol. rxn07846 (EC 4.6.1.-), no gene assigned.
- NADPH + H+ + 3-oxo-cis-dodec-5-enoyl-[acyl-carrier protein] => NADP + (R)-3-hydroxy-cis-dodec-5-enoyl-[acyl-carrier protein] in the cytosol. 3-oxoacyl-[acyl-carrier-protein] reductase (n-C12:1) (EC 1.1.1.100), no gene assigned.
- NADPH + H+ + 3-oxo-cis-myristol-7-eoyl-[acyl-carrier protein] => NADP + (R)-3-hydroxy-cis-myristol-7-eoyl-[acyl-carrier protein] in the cytosol. 3-oxoacyl-[acyl-carrier-protein] reductase (n-C14:1) (EC 1.1.1.100), no gene assigned.
- NADPH + H+ + 3-oxo-cis-palm-9-eoyl-[acyl-carrier protein] => NADP + (R)-3-hydroxy-cis-palm-9-eoyl-[acyl-carrier protein] in the cytosol. 3-oxoacyl-[acyl-carrier-protein] reductase (n-C16:1) (EC 1.1.1.100), no gene assigned.
- NADPH + H+ + 3-Oxooctadecanoyl-[acyl-carrier protein] => NADP + R-3-Hydroxyoctadecanoyl-acyl-carrierprotein- in the cytosol. 3-oxoacyl-[acyl-carrier-protein] reductase (n-C18:0) (EC 1.1.1.100), no gene assigned.